One subsystem of 4_gapfilling_aucome (AuReMe/MeneVal), a genome-scale metabolic model of an organism or community that the file does not name: 5 reactions and 10 genes.

1. CTP synthase
   ATP + L-glutamine + UTP + H2O => 2 H+ + ADP + phosphate + CTP + L-glutamate  (cytosol)
   Genes: c3345

2. CTP diphosphohydrolase
   H2O + CTP => H+ + phosphate + CDP  (cytosol)
   Genes: c3540

3. UTP diphosphohydrolase
   H2O + UTP => H+ + phosphate + UDP  (cytosol)
   Genes: c3540

4. Uridine 5'-monophosphate phosphohydrolase
   UMP + H2O => uridine + phosphate  (cytosol)
   Genes: (c2832) or (c5454) or (c3311) or (c0600) or (c4898 and c4896 and c4895) or (c0750) or (c4898) or (c4895)

5. Cytidine-5'-monophosphate phosphohydrolase
   CMP + H2O => cytidine + phosphate  (cytosol)
   Genes: (c4898) or (c4895) or (c0600) or (c2832) or (c5454) or (c3311) or (c4898 and c4896 and c4895) or (c0750)

Genes: c3345, c3540, c2832, c5454, c3311, c0600, c4898, c4896, c4895, c0750

Subsystem: UTP and CTP dephosphorylation I